One subsystem of AGORA2 Staphylococcus aureus 16K, a genome-scale metabolic model of Staphylococcus aureus 16K, version 2.01: 34 reactions and 26 genes.

1. (S)-2-methylbutanoyl-CoA:enzyme N6-(dihydrolipoyl)lysine S-(2-methylbutanoyl)transferase, EC 2.3.1.168
   2-methylbutanoyl-CoA(4-) + dihydrolipoamide <-> S-(2-Methylbutanoyl)-dihydrolipoamide + Coenzyme A  (cytosol)
   Genes: EOQ_RS05495

2. 3-methylbutanoyl-CoA:enzyme N6-(dihydrolipoyl)lysine, EC 2.3.1.168
   dihydrolipoamide + Isovaleryl-CoA <-> S-(2-Methylbutanoyl)-dihydrolipoamide + Coenzyme A  (cytosol)
   Genes: EOQ_RS05495

3. LPAMMBT2, EC 1.2.4.4
   2-Methyl-1-hydroxybutyl-TPP + lipoamide <-> S-(2-Methylbutanoyl)-dihydrolipoamide + Thiamine diphosphate  (cytosol)
   Genes: EOQ_RS05485 and EOQ_RS05490

4. Branched-chain alpha-keto acid dehydrogenase, E1 component, beta subunit (EC 1.2.4.4)
   3-methyl-2-oxobutanoate + proton + Thiamine diphosphate -> 2-Methyl-1-hydroxypropyl-TPP + Carbon dioxide  (cytosol)
   Genes: EOQ_RS05490 and EOQ_RS05485

5. LPAMMPT, EC 1.2.4.4
   2-Methyl-1-hydroxypropyl-TPP + lipoamide <-> S-(2-Methylpropanoyl)-dihydrolipoamide + Thiamine diphosphate  (cytosol)
   Genes: EOQ_RS05485 and EOQ_RS05490

6. 2-methylpropanoyl-coa[c]:enzyme N6-(dihydrolipoyl)lysine, EC 2.3.1.168
   dihydrolipoamide + isobutyryl-CoA(4-) <-> S-(2-Methylpropanoyl)-dihydrolipoamide + Coenzyme A  (cytosol)
   Genes: EOQ_RS05495

7. 3 methyl 2 oxopentanoate decarboxylase, EC 1.2.4.4
   3-methyl-2-oxopentanoate + proton + Thiamine diphosphate -> 2-Methyl-1-hydroxybutyl-TPP + Carbon dioxide  (cytosol)
   Genes: EOQ_RS05490 and EOQ_RS05485

8. 4-methyl-2-oxopentanoate decarboxylase, EC 1.2.4.4
   4-methyl-2-oxopentanoate + proton + Thiamine diphosphate -> 3-Methyl-1-hydroxybutyl-TPP + Carbon dioxide  (cytosol)
   Genes: EOQ_RS05485 and EOQ_RS05490

9. LPAMMBT, EC 1.2.4.4
   3-Methyl-1-hydroxybutyl-TPP + lipoamide <-> S-(3-Methylbutanoyl)-dihydrolipoamide + Thiamine diphosphate  (cytosol)
   Genes: EOQ_RS05485 and EOQ_RS05490

10. (S)-2-Aceto-2-hydroxybutanoate pyruvate-lyase (carboxylating), EC 2.2.1.6
   2-Oxobutanoate + Hydroxy ethyl Thiamin diphosphate <-> (S)-2-Aceto-2-hydroxybutanoate + Thiamine diphosphate  (cytosol)
   Genes: 908247.3.2626_6.peg or 908247.3.2627_7.peg

11. (S)-2-Aceto-2-hydroxybutanoate isomerase, EC 1.1.1.86, 5.4.99.3
   (S)-2-Aceto-2-hydroxybutanoate <-> (R)-3-Hydroxy-3-methyl-2-oxopentanoate  (cytosol)
   Genes: EOQ_RS14510

12. (R)-2,3-Dihydroxy-3-methylpentanoate:NADP+ oxidoreductase, EC 1.1.1.86
   (R)-2,3-Dihydroxy-3-methylpentanoate + Nicotinamide adenine dinucleotide phosphate <-> (R)-3-Hydroxy-3-methyl-2-oxopentanoate + proton + Nicotinamide adenine dinucleotide phosphate - reduced  (cytosol)
   Genes: EOQ_RS14510

13. ketol-acid reductoisomerase (2-Acetolactate), EC 1.1.1.86
   (S)-2-Aceto-2-hydroxybutanoate + proton + Nicotinamide adenine dinucleotide phosphate - reduced <-> (R)-2,3-Dihydroxy-3-methylpentanoate + Nicotinamide adenine dinucleotide phosphate  (cytosol)
   Genes: 908247.3.2628.peg

14. Dihydroxy-acid dehydratase (2,3-dihydroxy-3-methylpentanoate), EC 4.2.1.9
   (R)-2,3-Dihydroxy-3-methylpentanoate -> 3-methyl-2-oxopentanoate + Water  (cytosol)
   Genes: 908247.3.2625.peg

15. Isoleucine Transaminase, EC 2.6.1.42
   2-Oxoglutarate + L-isoleucine <-> 3-methyl-2-oxopentanoate + L-glutamate  (cytosol)
   Genes: 908247.3.1982_18.peg

16. Leucine Transaminase, EC 2.6.1.42, 2.6.1.6, 2.6.1.67
   2-Oxoglutarate + L-leucine <-> 4-methyl-2-oxopentanoate + L-glutamate  (cytosol)
   Genes: 908247.3.1982_18.peg

17. Valine Transaminase, EC 2.6.1.42, 2.6.1.6
   2-Oxoglutarate + L-valine <-> 3-methyl-2-oxobutanoate + L-glutamate  (cytosol)
   Genes: 908247.3.1982_18.peg

18. 3-methyl-2-oxobutanoate synthase, EC 2.3.3.13, 4.1.3.12
   3-Carboxy-3-hydroxy-4-methylpentanoate + Coenzyme A + proton <-> 3-methyl-2-oxobutanoate + Acetyl-CoA + Water  (cytosol)
   Genes: 908247.3.2629.peg

19. pyruvatethiamin diphosphate acetaldehydetransferase, EC 2.2.1.6
   proton + Pyruvate + Thiamine diphosphate -> Carbon dioxide + Hydroxy ethyl Thiamin diphosphate  (cytosol)
   Genes: EOQ_RS01910 or (EOQ_RS14505 and EOQ_RS14500) or EOQ_RS06940 or (EOQ_RS10355 and EOQ_RS10350)

20. 2-Acetolactate pyruvate-lyase (carboxylating), EC 2.2.1.6
   (S)-2-Acetolactate + Thiamine diphosphate <-> Hydroxy ethyl Thiamin diphosphate + Pyruvate  (cytosol)
   Genes: 908247.3.2626_6.peg or 908247.3.2627_7.peg

21. Lipoamide synthase, EC 1.2.4.1
   S-Acetyldihydrolipoamide + Thiamine diphosphate -> Hydroxy ethyl Thiamin diphosphate + lipoamide  (cytosol)
   Genes: EOQ_RS10350 and EOQ_RS10355

22. (S)-2-methylbutanoyl-CoA:oxygen 2,3-oxidoreductase, EC 1.3.8.1
   2 2-methylbutanoyl-CoA(4-) + O2 -> 2 2-methylcrotonoyl-CoA(4-) + 2 Water  (cytosol)
   Genes: EOQ_RS06535 or EOQ_RS01845

23. acyl-CoA dehydrogenase (Isobutiryl-CoA), EC 1.3.8.1
   2 isobutyryl-CoA(4-) + O2 -> 2 2-Methylprop-2-enoyl-CoA + 2 Water  (cytosol)
   Genes: EOQ_RS01845

24. dihydroxy-acid dehydratase (2,3-dihydroxy-3-methylbutanoate), EC 4.2.1.9
   (R)-2,3-Dihydroxy-3-methylbutanoate -> 3-methyl-2-oxobutanoate + Water  (cytosol)
   Genes: 908247.3.2625.peg

25. 3 hydroxyisobutyrate dehydrogenase, EC 1.1.1.31
   3-hydroxy-2-methylpropanoate + Nicotinamide adenine dinucleotide -> 2-methyl-3-oxopropanoate + proton + Nicotinamide adenine dinucleotide - reduced  (cytosol)
   Genes: EOQ_RS12960 or EOQ_RS02100

26. (2R,3S)-3-methylmalate:NAD+ oxidoreductase
   D-erythro-3-Methylmalate + Nicotinamide adenine dinucleotide -> 2-Oxobutanoate + Carbon dioxide + Nicotinamide adenine dinucleotide - reduced  (cytosol)
   Genes: 908247.3.2630.peg

27. 3-isopropylmalate dehydrogenase (EC 1.1.1.85)
   3-Carboxy-2-hydroxy-4-methylpentanoate + Nicotinamide adenine dinucleotide <-> 3-Carboxy-4-methyl-2-oxopentanoate + proton + Nicotinamide adenine dinucleotide - reduced  (cytosol)
   Genes: 908247.3.2630.peg

28. 2-Oxo-4-methyl-3-carboxypentanoate decarboxylation, EC 1.1.1.85
   3-Carboxy-4-methyl-2-oxopentanoate + proton -> 4-methyl-2-oxopentanoate + Carbon dioxide  (cytosol)

29. 3-isopropylmalate dehydratase, EC 4.2.1.33
   3-Carboxy-2-hydroxy-4-methylpentanoate <-> 2-Isopropylmaleate + Water  (cytosol)
   Genes: 908247.3.2631_15.peg or 908247.3.2632_16.peg

30. 2-isopropylmalate hydratase, EC 4.2.1.33
   2-Isopropylmaleate + Water <-> 3-Carboxy-3-hydroxy-4-methylpentanoate  (cytosol)
   Genes: 908247.3.2631_15.peg or 908247.3.2632_16.peg

31. ketol-acid reductoisomerase (2,3-dihydroxy-3-methylbutanoate), EC 1.1.1.86
   (R)-2,3-Dihydroxy-3-methylbutanoate + Nicotinamide adenine dinucleotide phosphate <-> (S)-2-Acetolactate + proton + Nicotinamide adenine dinucleotide phosphate - reduced  (cytosol)
   Genes: 908247.3.2628.peg

32. (S)-2-Acetolactate isomerase, EC 5.4.99.3, 1.1.1.86
   (S)-2-Acetolactate <-> 2-Oxo-3-hydroxyisovalerate  (cytosol)
   Genes: 908247.3.2628.peg

33. ketol-acid reductoisomerase (2,3-dihydroxy-3-methylbutanoate), EC 1.1.1.86
   (R)-2,3-Dihydroxy-3-methylbutanoate + Nicotinamide adenine dinucleotide phosphate <-> 2-Oxo-3-hydroxyisovalerate + proton + Nicotinamide adenine dinucleotide phosphate - reduced  (cytosol)
   Genes: 908247.3.2628.peg

34. 2-Methylacetyl-CoA thiolase, EC 2.3.1.16
   2-methylacetoacetyl-CoA(4-) + Coenzyme A -> Acetyl-CoA + Propanoyl-CoA  (cytosol)
   Genes: EOQ_RS07250 or EOQ_RS02320 or EOQ_RS02095

Genes: EOQ_RS14510, EOQ_RS05495, EOQ_RS05490, EOQ_RS05485, 908247.3.2629.peg, 908247.3.2626_6.peg, 908247.3.2627_7.peg, EOQ_RS01910, EOQ_RS14505, EOQ_RS14500, EOQ_RS06940, EOQ_RS10355, EOQ_RS10350, EOQ_RS06535, EOQ_RS01845, 908247.3.2628.peg, 908247.3.2625.peg, EOQ_RS12960, EOQ_RS02100, 908247.3.1982_18.peg, 908247.3.2630.peg, 908247.3.2631_15.peg, 908247.3.2632_16.peg, EOQ_RS07250, EOQ_RS02320, EOQ_RS02095

Subsystem: Valine, leucine, and isoleucine metabolism